GCA_900200035.1 (dienerlab/2026_strain_course): glycolysis III (from glucose)
Organism: an organism or community that the file does not name
77 reactions and 21 genes.

1. ATP:D-glucose 6-phosphotransferase (rxn00216_c0), EC 2.7.1.1, 2.7.1.2
   D-Glucose + ATP => H+ + ADP + D-glucose-6-phosphate  (cytosol)
   Genes: FZTC01000022_1_268

2. D-glucose-6-phosphate aldose-ketose-isomerase (rxn00558_c0), EC 5.3.1.9
   D-glucose-6-phosphate <=> D-fructose-6-phosphate  (cytosol)
   Genes: FZTC01000009_1_30

3. ATP:D-fructose-6-phosphate 1-phosphotransferase (rxn00545_c0), EC 2.7.1.11
   ATP + D-fructose-6-phosphate => H+ + ADP + D-fructose-1,6-bisphosphate  (cytosol)
   Genes: FZTC01000006_1_61 or FZTC01000019_1_772

4. D-fructose-1,6-bisphosphate D-glyceraldehyde-3-phosphate-lyase (glycerone-phosphate-forming) (rxn00786_c0), EC 4.1.2.13
   D-fructose-1,6-bisphosphate <=> Glycerone-phosphate + Glyceraldehyde3-phosphate  (cytosol)
   Genes: FZTC01000022_1_44 or FZTC01000034_1_82 or FZTC01000045_1_9

5. D-glyceraldehyde-3-phosphate aldose-ketose-isomerase (rxn00747_c0), EC 5.3.1.1
   Glyceraldehyde3-phosphate <=> Glycerone-phosphate  (cytosol)
   Genes: FZTC01000053_1_93

6. Sedoheptulose 1,7-bisphosphate D-glyceraldehyde-3-phosphate-lyase (rxn01334_c0), EC 4.1.2.13
   Sedoheptulose 1,7-bisphosphate <=> Glycerone-phosphate + D-Erythrose4-phosphate  (cytosol)
   Genes: FZTC01000022_1_44 or FZTC01000034_1_82 or FZTC01000045_1_9

7. D-Fructose 1-phosphate D-glyceraldehyde-3-phosphate-lyase (rxn01870_c0), EC 4.1.2.13
   D-fructose-1-phosphate <=> Glycerone-phosphate + D-Glyceraldehyde  (cytosol)
   Genes: FZTC01000022_1_44 or FZTC01000034_1_82 or FZTC01000045_1_9

8. beta-D-fructose-1,6-bisphosphate D-glyceraldehyde-3-phosphate-lyase (glycerone-phosphate-forming) (rxn15116_c0), EC 4.1.2.13
   1,6-di-O-phosphonato-beta-D-fructofuranose <=> Glycerone-phosphate + Glyceraldehyde3-phosphate  (cytosol)
   Genes: FZTC01000022_1_44 or FZTC01000034_1_82 or FZTC01000045_1_9

9. D-Glyceraldehyde-3-phosphate:NAD+ oxidoreductase(phosphorylating) (rxn00781_c0), EC 1.2.1.12
   Phosphate + NAD + Glyceraldehyde3-phosphate <=> H+ + NADH + 1,3-Bisphospho-D-glycerate  (cytosol)
   Genes: FZTC01000017_1_271 or FZTC01000019_1_122 or FZTC01000019_1_75 or FZTC01000034_1_84

10. ATP:3-phospho-D-glycerate 1-phosphotransferase (rxn01100_c0), EC 2.7.2.3
   ATP + 3-Phosphoglycerate <=> ADP + 1,3-Bisphospho-D-glycerate  (cytosol)
   Genes: FZTC01000034_1_83

11. 3-phospho-D-glycerate 1,2-phosphomutase (rxn01216_c0), EC 5.4.2.11
   H+ + 1,3-Bisphospho-D-glycerate => DPG  (cytosol)
   Genes: FZTC01000015_1_698

12. 2,3-bisphospho-D-glycerate 2-phosphohydrolase (rxn01104_c0), EC 5.4.2.11
   H2O + DPG => Phosphate + 2 H+ + 3-Phosphoglycerate  (cytosol)
   Genes: FZTC01000015_1_698

13. 2-Phospho-D-glycerate 2,3-phosphomutase (rxn01106_c0), EC 5.4.2.12
   2-Phospho-D-glycerate <=> 3-Phosphoglycerate  (cytosol)
   Genes: FZTC01000015_1_698 or FZTC01000053_1_47

14. CTP:D-fructose-6-phosphate 1-phosphotransferase (rxn00554_c0), EC 2.7.1.11
   CTP + D-fructose-6-phosphate => H+ + CDP + D-fructose-1,6-bisphosphate  (cytosol)
   Genes: FZTC01000006_1_61 or FZTC01000019_1_772

15. CTP:pyruvate 2-O-phosphotransferase (rxn00411_c0), EC 2.7.1.40
   H+ + Phosphoenolpyruvate + CDP => Pyruvate + CTP  (cytosol)
   Genes: FZTC01000019_1_733 or FZTC01000020_1_158

16. CTP:Sedoheptulose 7-phosphate 1-phosphotransferase (rxn01346_c0), EC 2.7.1.11
   CTP + Sedoheptulose7-phosphate => H+ + CDP + Sedoheptulose 1,7-bisphosphate  (cytosol)
   Genes: FZTC01000006_1_61 or FZTC01000019_1_772

17. CTP:D-Tagatose 6-phosphate 1-phosphotransferase (rxn02315_c0), EC 2.7.1.11
   CTP + D-Tagatose 6-phosphate => H+ + CDP + D-Tagatose 1,6-biphosphate  (cytosol)
   Genes: FZTC01000006_1_61 or FZTC01000019_1_772

18. CTP:D-fructose-6-phosphate 1-phosphotransferase (rxn15063_c0), EC 2.7.1.11
   CTP + 6-O-phosphonato-beta-D-fructofuranose => H+ + CDP + 1,6-di-O-phosphonato-beta-D-fructofuranose  (cytosol)
   Genes: FZTC01000006_1_61 or FZTC01000019_1_772

19. UTP:D-fructose-6-phosphate 1-phosphotransferase (rxn00556_c0), EC 2.7.1.11
   UTP + D-fructose-6-phosphate => H+ + UDP + D-fructose-1,6-bisphosphate  (cytosol)
   Genes: FZTC01000006_1_61 or FZTC01000019_1_772

20. ITP:D-fructose-6-phosphate 1-phosphotransferase (rxn00557_c0), EC 2.7.1.11
   ITP + D-fructose-6-phosphate => H+ + IDP + D-fructose-1,6-bisphosphate  (cytosol)
   Genes: FZTC01000006_1_61 or FZTC01000019_1_772

21. ITP:pyruvate 2-O-phosphotransferase (rxn00517_c0), EC 2.7.1.40
   H+ + Phosphoenolpyruvate + IDP => Pyruvate + ITP  (cytosol)
   Genes: FZTC01000019_1_733 or FZTC01000020_1_158

22. ITP:D-glucose 6-phosphotransferase (rxn00518_c0), EC 2.7.1.1, 2.7.1.2
   D-Glucose + ITP => H+ + D-glucose-6-phosphate + IDP  (cytosol)
   Genes: FZTC01000022_1_268

23. alpha-D-Glucose 6-phosphate ketol-isomerase (rxn01977_c0), EC 5.3.1.9
   D-glucose-6-phosphate <=> beta-D-Glucose 6-phosphate  (cytosol)
   Genes: FZTC01000009_1_30

24. beta-D-Glucose 6-phosphate ketol-isomerase (rxn02380_c0), EC 5.3.1.9
   beta-D-Glucose 6-phosphate <=> D-fructose-6-phosphate  (cytosol)
   Genes: FZTC01000009_1_30

25. ITP:D-fructose 6-phosphotransferase (rxn00635_c0), EC 2.7.1.1, 2.7.1.2
   D-Fructose + ITP => H+ + IDP + D-fructose-6-phosphate  (cytosol)
   Genes: FZTC01000022_1_268

26. ITP:D-mannose 6-phosphotransferase (rxn00976_c0), EC 2.7.1.1, 2.7.1.2
   ITP + D-Mannose => H+ + IDP + D-mannose-6-phosphate  (cytosol)
   Genes: FZTC01000022_1_268

27. ITP:Sedoheptulose 7-phosphate 1-phosphotransferase (rxn01348_c0), EC 2.7.1.11
   ITP + Sedoheptulose7-phosphate => H+ + IDP + Sedoheptulose 1,7-bisphosphate  (cytosol)
   Genes: FZTC01000006_1_61 or FZTC01000019_1_772

28. ITP:D-glucosamine 6-phosphotransferase (rxn01442_c0), EC 2.7.1.1, 2.7.1.2
   ITP + GLUM => H+ + IDP + D-Glucosamine phosphate  (cytosol)
   Genes: FZTC01000022_1_268

29. ITP:D-hexose 6-phosphotransferase (rxn02043_c0), EC 2.7.1.1, 2.7.1.2
   ITP + D-Hexose => IDP + D-Hexose 6-phosphate  (cytosol)
   Genes: FZTC01000022_1_268

30. ITP:D-hexose 6-phosphotransferase (rxn02059_c0), EC 2.7.1.1, 2.7.1.2
   ITP + Sorbitol => H+ + IDP + Sorbitol 6-phosphate  (cytosol)
   Genes: FZTC01000022_1_268

31. ITP:D-Tagatose 6-phosphate 1-phosphotransferase (rxn02317_c0), EC 2.7.1.11
   ITP + D-Tagatose 6-phosphate => H+ + IDP + D-Tagatose 1,6-biphosphate  (cytosol)
   Genes: FZTC01000006_1_61 or FZTC01000019_1_772

32. ITP:D-glucose 6-phosphotransferase (rxn15058_c0), EC 2.7.1.1, 2.7.1.2
   ITP + ALPHA-D-GLUCOSE => H+ + IDP + 6-O-phosphonato-alpha-D-glucopyranose  (cytosol)
   Genes: FZTC01000022_1_268

33. alpha-D-Glucose 6-phosphate ketol-isomerase (rxn15364_c0), EC 5.3.1.9
   6-O-phosphonato-alpha-D-glucopyranose <=> 6-O-phosphonato-beta-D-fructofuranose  (cytosol)
   Genes: FZTC01000009_1_30

34. UTP:D-fructose-6-phosphate 1-phosphotransferase (rxn15065_c0), EC 2.7.1.11
   UTP + 6-O-phosphonato-beta-D-fructofuranose => H+ + UDP + 1,6-di-O-phosphonato-beta-D-fructofuranose  (cytosol)
   Genes: FZTC01000006_1_61 or FZTC01000019_1_772

35. ITP:D-fructose-6-phosphate 1-phosphotransferase (rxn15066_c0), EC 2.7.1.11
   ITP + 6-O-phosphonato-beta-D-fructofuranose => H+ + IDP + 1,6-di-O-phosphonato-beta-D-fructofuranose  (cytosol)
   Genes: FZTC01000006_1_61 or FZTC01000019_1_772

36. ATP:D-fructose-6-phosphate 1-phosphotransferase (rxn15493_c0), EC 2.7.1.11
   ATP + 6-O-phosphonato-beta-D-fructofuranose => H+ + ADP + 1,6-di-O-phosphonato-beta-D-fructofuranose  (cytosol)
   Genes: FZTC01000006_1_61 or FZTC01000019_1_772

37. ITP:D-glucose 6-phosphotransferase (rxn15059_c0), EC 2.7.1.1, 2.7.1.2
   beta-D-Glucose + ITP => H+ + IDP + beta-D-Glucose 6-phosphate  (cytosol)
   Genes: FZTC01000022_1_268

38. ITP:D-fructose 6-phosphotransferase (rxn15084_c0), EC 2.7.1.1, 2.7.1.2
   D-Fructose + ITP => H+ + IDP + 6-O-phosphonato-beta-D-fructofuranose  (cytosol)
   Genes: FZTC01000022_1_268

39. ITP:D-mannose 6-phosphotransferase (rxn15175_c0), EC 2.7.1.1, 2.7.1.2
   ITP + ALPHA-D-MANNOSE => H+ + IDP + D-mannose-6-phosphate  (cytosol)
   Genes: FZTC01000022_1_268

40. ITP:D-mannose 6-phosphotransferase (rxn15176_c0), EC 2.7.1.1, 2.7.1.2
   ITP + beta-D-Mannose => H+ + IDP + D-mannose-6-phosphate  (cytosol)
   Genes: FZTC01000022_1_268

41. ITP:D-glucosamine 6-phosphotransferase (rxn15287_c0), EC 2.7.1.1, 2.7.1.2
   ITP + beta-D-Glucosamine => H+ + IDP + D-Glucosamine phosphate  (cytosol)
   Genes: FZTC01000022_1_268

42. 2-phospho-D-glycerate hydro-lyase (phosphoenolpyruvate-forming) (rxn00459_c0), EC 4.2.1.11
   2-Phospho-D-glycerate <=> H2O + Phosphoenolpyruvate  (cytosol)
   Genes: FZTC01000012_1_219

43. ATP:pyruvate 2-O-phosphotransferase (rxn00148_c0), EC 2.7.1.40
   H+ + ADP + Phosphoenolpyruvate => Pyruvate + ATP  (cytosol)
   Genes: FZTC01000019_1_733 or FZTC01000020_1_158

44. GTP:pyruvate 2-O-phosphotransferase (rxn00304_c0), EC 2.7.1.40
   H+ + Phosphoenolpyruvate + GDP => Pyruvate + GTP  (cytosol)
   Genes: FZTC01000019_1_733 or FZTC01000020_1_158

45. UTP:pyruvate 2-O-phosphotransferase (rxn00460_c0), EC 2.7.1.40
   H+ + UDP + Phosphoenolpyruvate => Pyruvate + UTP  (cytosol)
   Genes: FZTC01000019_1_733 or FZTC01000020_1_158

46. UTP:Sedoheptulose 7-phosphate 1-phosphotransferase (rxn01347_c0), EC 2.7.1.11
   UTP + Sedoheptulose7-phosphate => H+ + UDP + Sedoheptulose 1,7-bisphosphate  (cytosol)
   Genes: FZTC01000006_1_61 or FZTC01000019_1_772

47. UTP:D-Tagatose 6-phosphate 1-phosphotransferase (rxn02316_c0), EC 2.7.1.11
   UTP + D-Tagatose 6-phosphate => H+ + UDP + D-Tagatose 1,6-biphosphate  (cytosol)
   Genes: FZTC01000006_1_61 or FZTC01000019_1_772

48. dATP:pyruvate 2-O-phosphotransferase (rxn00840_c0), EC 2.7.1.40
   H+ + Phosphoenolpyruvate + dADP => Pyruvate + dATP  (cytosol)
   Genes: FZTC01000019_1_733 or FZTC01000020_1_158

49. dATP:D-glucose 6-phosphotransferase (rxn00841_c0), EC 2.7.1.1, 2.7.1.2
   D-Glucose + dATP => H+ + D-glucose-6-phosphate + dADP  (cytosol)
   Genes: FZTC01000022_1_268

50. dATP:D-fructose 6-phosphotransferase (rxn00842_c0), EC 2.7.1.1, 2.7.1.2
   D-Fructose + dATP => H+ + D-fructose-6-phosphate + dADP  (cytosol)
   Genes: FZTC01000022_1_268

51. dATP:D-mannose 6-phosphotransferase (rxn00978_c0), EC 2.7.1.1, 2.7.1.2
   dATP + D-Mannose => H+ + D-mannose-6-phosphate + dADP  (cytosol)
   Genes: FZTC01000022_1_268

52. dATP:D-glucosamine 6-phosphotransferase (rxn01443_c0), EC 2.7.1.1, 2.7.1.2
   dATP + GLUM => H+ + D-Glucosamine phosphate + dADP  (cytosol)
   Genes: FZTC01000022_1_268

53. dATP:D-hexose 6-phosphotransferase (rxn02044_c0), EC 2.7.1.1, 2.7.1.2
   dATP + D-Hexose => dADP + D-Hexose 6-phosphate  (cytosol)
   Genes: FZTC01000022_1_268

54. dATP:D-hexose 6-phosphotransferase (rxn02060_c0), EC 2.7.1.1, 2.7.1.2
   Sorbitol + dATP => H+ + dADP + Sorbitol 6-phosphate  (cytosol)
   Genes: FZTC01000022_1_268

55. dATP:D-glucose 6-phosphotransferase (rxn15148_c0), EC 2.7.1.1, 2.7.1.2
   dATP + ALPHA-D-GLUCOSE => H+ + dADP + 6-O-phosphonato-alpha-D-glucopyranose  (cytosol)
   Genes: FZTC01000022_1_268

56. dATP:D-glucose 6-phosphotransferase (rxn15149_c0), EC 2.7.1.1, 2.7.1.2
   beta-D-Glucose + dATP => H+ + dADP + beta-D-Glucose 6-phosphate  (cytosol)
   Genes: FZTC01000022_1_268

57. dATP:D-fructose 6-phosphotransferase (rxn15150_c0), EC 2.7.1.1, 2.7.1.2
   D-Fructose + dATP => H+ + dADP + 6-O-phosphonato-beta-D-fructofuranose  (cytosol)
   Genes: FZTC01000022_1_268

58. dATP:D-mannose 6-phosphotransferase (rxn15180_c0), EC 2.7.1.1, 2.7.1.2
   dATP + ALPHA-D-MANNOSE => H+ + D-mannose-6-phosphate + dADP  (cytosol)
   Genes: FZTC01000022_1_268

59. dATP:D-mannose 6-phosphotransferase (rxn15181_c0), EC 2.7.1.1, 2.7.1.2
   dATP + beta-D-Mannose => H+ + D-mannose-6-phosphate + dADP  (cytosol)
   Genes: FZTC01000022_1_268

60. dATP:D-glucosamine 6-phosphotransferase (rxn15288_c0), EC 2.7.1.1, 2.7.1.2
   dATP + beta-D-Glucosamine => H+ + D-Glucosamine phosphate + dADP  (cytosol)
   Genes: FZTC01000022_1_268

61. dGTP:pyruvate 2-O-phosphotransferase (rxn01354_c0), EC 2.7.1.40
   H+ + Phosphoenolpyruvate + dGDP => Pyruvate + dGTP  (cytosol)
   Genes: FZTC01000019_1_733 or FZTC01000020_1_158

62. NTP:pyruvate O2-phosphotransferase (rxn01667_c0), EC 2.7.1.40
   H+ + Phosphoenolpyruvate + NDP => Pyruvate + NTP  (cytosol)
   Genes: FZTC01000019_1_733 or FZTC01000020_1_158

63. ATP:D-fructose 6-phosphotransferase (rxn00547_c0), EC 2.7.1.1, 2.7.1.2
   ATP + D-Fructose => H+ + ADP + D-fructose-6-phosphate  (cytosol)
   Genes: FZTC01000015_1_457 or FZTC01000019_1_396 or FZTC01000022_1_268 or FZTC01000053_1_97

64. ATP:D-mannose 6-phosphotransferase (rxn00975_c0), EC 2.7.1.1, 2.7.1.2
   ATP + D-Mannose => H+ + ADP + D-mannose-6-phosphate  (cytosol)
   Genes: FZTC01000022_1_268

65. ATP:beta-D-glucose 6-phosphotransferase (rxn01169_c0), EC 2.7.1.1, 2.7.1.2
   beta-D-Glucose + ATP => H+ + ADP + beta-D-Glucose 6-phosphate  (cytosol)
   Genes: FZTC01000022_1_268

66. ATP:Sedoheptulose 7-phosphate 1-phosphotransferase (rxn01343_c0), EC 2.7.1.11
   ATP + Sedoheptulose7-phosphate => H+ + ADP + Sedoheptulose 1,7-bisphosphate  (cytosol)
   Genes: FZTC01000006_1_61 or FZTC01000019_1_772

67. ATP:D-glucosamine 6-phosphotransferase (rxn01439_c0), EC 2.7.1.1, 2.7.1.2
   ATP + GLUM => H+ + ADP + D-Glucosamine phosphate  (cytosol)
   Genes: FZTC01000022_1_268

68. ATP:D-hexose 6-phosphotransferase (rxn02042_c0), EC 2.7.1.1, 2.7.1.2
   ATP + D-Hexose => ADP + D-Hexose 6-phosphate  (cytosol)
   Genes: FZTC01000022_1_268

69. ATP:D-hexose 6-phosphotransferase (rxn02057_c0), EC 2.7.1.1, 2.7.1.2
   ATP + Sorbitol => H+ + ADP + Sorbitol 6-phosphate  (cytosol)
   Genes: FZTC01000022_1_268

70. ATP:D-tagatose-6-phosphate 1-phosphotransferase (rxn02314_c0), EC 2.7.1.11
   ATP + D-Tagatose 6-phosphate => H+ + ADP + D-Tagatose 1,6-biphosphate  (cytosol)
   Genes: FZTC01000006_1_61 or FZTC01000019_1_772

71. 3-Phospho-D-erythronate hydro-lyase (rxn02936_c0), EC 4.2.1.11
   3-Phospho-D-erythronate <=> H2O + Phosphoenol-4-deoxy-3-tetrulosonate  (cytosol)
   Genes: FZTC01000012_1_219

72. ATP:D-fructose 6-phosphotransferase (rxn15081_c0), EC 2.7.1.1, 2.7.1.2
   ATP + D-Fructose => H+ + ADP + 6-O-phosphonato-beta-D-fructofuranose  (cytosol)
   Genes: FZTC01000015_1_457 or FZTC01000019_1_396 or FZTC01000022_1_268 or FZTC01000053_1_97

73. ATP:D-mannose 6-phosphotransferase (rxn15173_c0), EC 2.7.1.1, 2.7.1.2
   ATP + ALPHA-D-MANNOSE => H+ + ADP + D-mannose-6-phosphate  (cytosol)
   Genes: FZTC01000022_1_268

74. ATP:D-mannose 6-phosphotransferase (rxn15174_c0), EC 2.7.1.1, 2.7.1.2
   ATP + beta-D-Mannose => H+ + ADP + D-mannose-6-phosphate  (cytosol)
   Genes: FZTC01000022_1_268

75. ATP:alpha-D-glucose 6-phosphotransferase (rxn15249_c0), EC 2.7.1.1, 2.7.1.2
   ATP + ALPHA-D-GLUCOSE => H+ + ADP + 6-O-phosphonato-alpha-D-glucopyranose  (cytosol)
   Genes: FZTC01000022_1_268

76. ATP:D-glucosamine 6-phosphotransferase (rxn15284_c0), EC 2.7.1.1, 2.7.1.2
   ATP + beta-D-Glucosamine => H+ + ADP + D-Glucosamine phosphate  (cytosol)
   Genes: FZTC01000022_1_268

77. ATP:D-fructose 6-phosphotransferase (rxn15435_c0), EC 2.7.1.1, 2.7.1.2
   ATP + FRUCTOSE => H+ + ADP + 6-O-phosphonato-beta-D-fructofuranose  (cytosol)
   Genes: FZTC01000015_1_457 or FZTC01000019_1_396 or FZTC01000022_1_268 or FZTC01000053_1_97

Genes: FZTC01000019_1_733, FZTC01000020_1_158, FZTC01000022_1_268, FZTC01000012_1_219, FZTC01000006_1_61, FZTC01000019_1_772, FZTC01000015_1_457, FZTC01000019_1_396, FZTC01000053_1_97, FZTC01000009_1_30, FZTC01000053_1_93, FZTC01000017_1_271, FZTC01000019_1_122, FZTC01000019_1_75, FZTC01000034_1_84, FZTC01000022_1_44, FZTC01000034_1_82, FZTC01000045_1_9, FZTC01000034_1_83, FZTC01000015_1_698, FZTC01000053_1_47